Pathway: Nucleotide metabolism - Lactococcus lactis subsp. lactis KF147
KEGG pathway llk01232
Organism: Lactococcus lactis subsp. lactis KF147 (Prokaryotes > Bacteria > Bacilli > Lactococcus)
Derived from the reference map by orthology, which does not show that the pathway is active here.
Class: Pathway map

[Guanine ribonucleotide biosynthesis, IMP => GDP,GTP (module M00050, partly present)]
1) IMP => Xanthosine 5'-phosphate. IMP + NAD+ + H2O <=> Xanthosine 5'-phosphate + NADH + H+ (R01130, EC 1.1.1.205). Catalysed by IMP dehydrogenase: guaB (LLKF_0214).
2) Xanthosine 5'-phosphate => GMP. ATP + Xanthosine 5'-phosphate + Ammonia <=> AMP + Diphosphate + GMP (R01230, EC 6.3.5.2). Catalysed by GMP synthase (glutamine-hydrolysing): guaA (LLKF_1600). Alternatively: ATP + Xanthosine 5'-phosphate + L-Glutamine + H2O <=> AMP + Diphosphate + GMP + L-Glutamate (R01231, EC 6.3.5.2). Catalysed by GMP synthase (glutamine-hydrolysing): guaA.
3) GMP <=> GDP. ATP + GMP <=> ADP + GDP (R00332, EC 2.7.4.8). Catalysed by guanylate kinase: gmk (LLKF_2092).
4) GDP <=> GTP. Reaction R00330. No gene is listed for this step.

[Deoxyribonucleotide biosynthesis, ADP/GDP/CDP/UDP => dATP/dGTP/dCTP/dUTP (module M00053, partly present)]
1) ADP => dADP. dADP + Thioredoxin disulfide + H2O <=> Thioredoxin + ADP (R02017, EC 1.17.4.1). Catalysed by ribonucleoside-diphosphate reductase alpha chain: nrdE (LLKF_1004); ribonucleoside-diphosphate reductase beta chain: nrdF (LLKF_1003).
2) dADP <=> dATP. Reaction R01137. No gene is listed for this step.
3) New starting compound: GDP => dGDP. dGDP + Thioredoxin disulfide + H2O <=> GDP + Thioredoxin (R02019, EC 1.17.4.1). Catalysed by ribonucleoside-diphosphate reductase alpha chain: nrdE; ribonucleoside-diphosphate reductase beta chain: nrdF.
4) dGDP <=> dGTP. Reaction R01857. No gene is listed for this step.
5) New starting compound: CDP => dCDP. dCDP + Thioredoxin disulfide + H2O <=> Thioredoxin + CDP (R02024, EC 1.17.4.1). Catalysed by ribonucleoside-diphosphate reductase alpha chain: nrdE; ribonucleoside-diphosphate reductase beta chain: nrdF.
6) dCDP <=> dCTP. Reaction R02326. No gene is listed for this step.
7) New starting compound: UDP <=> dUDP. dUDP + Thioredoxin disulfide + H2O <=> Thioredoxin + UDP (R02018, EC 1.17.4.1). Catalysed by ribonucleoside-diphosphate reductase alpha chain: nrdE; ribonucleoside-diphosphate reductase beta chain: nrdF.
8) dUDP <=> dUTP. Reaction R02331. No gene is listed for this step.

[Pyrimidine deoxyribonucleotide biosynthesis, UDP => dTTP (module M00938, partly present)]
1) UDP <=> dUDP. Reaction R02018 (nrdE, nrdF), as in step 7 of module M00053.
2) dUDP <=> dUTP. Reaction R02331. No gene is listed for this step.
3) dUTP => dUMP. dUTP + H2O <=> dUMP + Diphosphate (R02100, EC 3.6.1.23). Catalysed by dUTP diphosphatase: dut (LLKF_0171), pp247 (LLKF_1513).
4) dUMP => dTMP. dUMP + 5,10-Methylenetetrahydrofolate <=> Dihydrofolate + dTMP (R02101, EC 2.1.1.45). Catalysed by thymidylate synthase: thyA (LLKF_1662).
5) dTMP => dTDP. ATP + dTMP <=> ADP + dTDP (R02094, EC 2.7.4.9). Catalysed by dTMP kinase: tmk (LLKF_0101), tmk (LLKF_0450).
6) dTDP <=> dTTP. Reaction R02093. No gene is listed for this step.

[Adenine ribonucleotide degradation, AMP => Urate (module M00958, partly present)]
1) AMP => IMP. Reaction R00181. No gene is listed for this step.
2) IMP => Inosine. IMP + H2O <=> Inosine + Orthophosphate (R01126, EC 3.1.3.5). Catalysed by 5'-nucleotidase: nucA (LLKF_1121).
3) From the substrate of step 1: AMP => Adenosine. AMP + H2O <=> Adenosine + Orthophosphate (R00183, EC 3.1.3.5). Catalysed by 5'-nucleotidase: nucA.
4) Adenosine => Inosine. Adenosine + H2O <=> Inosine + Ammonia (R01560, EC 3.5.4.4). Catalysed by adenosine deaminase: add (LLKF_0337).
5) Inosine <=> Hypoxanthine. Inosine + Orthophosphate <=> Hypoxanthine + alpha-D-Ribose 1-phosphate (R01863, EC 2.4.2.1). Catalysed by purine-nucleoside phosphorylase: deoD (LLKF_0960).
6) Hypoxanthine => Xanthine. Reaction R01768 or R01769. No gene is listed for this step.
7) Xanthine => Urate. Reaction R02103 or R02107. No gene is listed for this step.

[Adenine ribonucleotide biosynthesis, IMP => ADP,ATP (module M00049, partly present)]
1) IMP => N6-(1,2-Dicarboxyethyl)-AMP. GTP + IMP + L-Aspartate <=> GDP + Orthophosphate + N6-(1,2-Dicarboxyethyl)-AMP (R01135, EC 6.3.4.4). Catalysed by adenylosuccinate synthase: purA (LLKF_2129).
2) N6-(1,2-Dicarboxyethyl)-AMP => AMP. N6-(1,2-Dicarboxyethyl)-AMP <=> Fumarate + AMP (R01083, EC 4.3.2.2). Catalysed by adenylosuccinate lyase: purB (LLKF_1798).
3) AMP <=> ADP. ATP + AMP <=> 2 ADP (R00127, EC 2.7.4.3). Catalysed by adenylate kinase: adk (LLKF_2326).
4) ADP <=> ATP. Reaction R00331. No gene is listed for this step.

[Pyrimidine ribonucleotide biosynthesis, UMP => UDP/UTP,CDP/CTP (module M00052, partly present)]
1) UMP <=> UDP. ATP + UMP <=> ADP + UDP (R00158, EC 2.7.4.22). Catalysed by uridylate kinase: pyrH (LLKF_2196).
2) UDP <=> UTP. Reaction R00156. No gene is listed for this step.
3) UTP => CTP. ATP + UTP + Ammonia <=> ADP + Orthophosphate + CTP (R00571, EC 6.3.4.2). Catalysed by CTP synthase: pyrG (LLKF_0493). Alternatively: ATP + UTP + L-Glutamine + H2O <=> ADP + Orthophosphate + CTP + L-Glutamate (R00573, EC 6.3.4.2). Catalysed by CTP synthase: pyrG.
4) CTP <=> CDP. Reaction R00570. No gene is listed for this step.

[Guanine ribonucleotide degradation, GMP => Urate (module M00959, partly present)]
1) GMP => Guanosine. GMP + H2O <=> Guanosine + Orthophosphate (R01227, EC 3.1.3.5). Catalysed by 5'-nucleotidase: nucA.
2) Guanosine <=> Guanine. Guanosine + Orthophosphate <=> Guanine + alpha-D-Ribose 1-phosphate (R02147, EC 2.4.2.1). Catalysed by purine-nucleoside phosphorylase: deoD.
3) Guanine => Xanthine. Reaction R01676. No gene is listed for this step.
4) Xanthine => Urate. Reaction R02103 or R02107. No gene is listed for this step.

[Further reactions]
  Adenine <=> AMP. AMP + Diphosphate <=> Adenine + 5-Phospho-alpha-D-ribose 1-diphosphate (R00190, EC 2.4.2.7). Catalysed by adenine phosphoribosyltransferase: apt (LLKF_0627).
  Hypoxanthine => IMP. IMP + Diphosphate <=> Hypoxanthine + 5-Phospho-alpha-D-ribose 1-diphosphate (R01132, EC 2.4.2.8). Catalysed by hypoxanthine phosphoribosyltransferase: hpt (LLKF_0021), hprT (LLKF_1638).
  GMP => IMP. IMP + Ammonia + NADP+ <=> GMP + NADPH + H+ (R01134, EC 1.7.1.7). Catalysed by GMP reductase: guaC (LLKF_1170).
  dGMP => Deoxyguanosine. dGMP + H2O <=> Deoxyguanosine + Orthophosphate (R01968, EC 3.1.3.5). Catalysed by 5'-nucleotidase: nucA.
  Deoxyguanosine <=> Guanine. Deoxyguanosine + Orthophosphate <=> Guanine + 2-Deoxy-D-ribose 1-phosphate (R01969, EC 2.4.2.1). Catalysed by purine-nucleoside phosphorylase: deoD.
  Guanine => GMP. GMP + Diphosphate <=> Guanine + 5-Phospho-alpha-D-ribose 1-diphosphate (R01229, EC 2.4.2.22, 2.4.2.8). Catalysed by hypoxanthine phosphoribosyltransferase: hpt, hprT; xanthine phosphoribosyltransferase: xpt (LLKF_1171).
  dGMP <=> dGDP. ATP + dGMP <=> ADP + dGDP (R02090, EC 2.7.4.8). Catalysed by guanylate kinase: gmk.
  Uracil => UMP. UMP + Diphosphate <=> Uracil + 5-Phospho-alpha-D-ribose 1-diphosphate (R00966, EC 2.4.2.9). Catalysed by uracil phosphoribosyltransferase: upp (LLKF_2108); pyrimidine operon attenuation protein / uracil phosphoribosyltransferase: pyrR (LLKF_1756).
  UMP => Uridine. UMP + H2O <=> Uridine + Orthophosphate (R00963, EC 3.1.3.5). Catalysed by 5'-nucleotidase: nucA.
  Uridine => UMP. ATP + Uridine <=> ADP + UMP (R00964, EC 2.7.1.48). Catalysed by uridine kinase: udk (LLKF_1818).
  Uridine => UMP. GTP + Uridine <=> GDP + UMP (R00968, EC 2.7.1.48). Catalysed by uridine kinase: udk.
  Uridine <=> Uracil. Uridine + Orthophosphate <=> Uracil + alpha-D-Ribose 1-phosphate (R01876, EC 2.4.2.2, 2.4.2.3). Catalysed by pyrimidine-nucleoside phosphorylase: pdp (LLKF_1548); uridine phosphorylase: udp (LLKF_0851).
  CMP => Cytidine. CMP + H2O <=> Cytidine + Orthophosphate (R00511, EC 3.1.3.5). Catalysed by 5'-nucleotidase: nucA.
  Cytidine => CMP. ATP + Cytidine <=> ADP + CMP (R00513, EC 2.7.1.48). Catalysed by uridine kinase: udk.
  CMP <=> CDP. ATP + CMP <=> ADP + CDP (R00512, EC 2.7.4.25). Catalysed by CMP/dCMP kinase: cmk (LLKF_1865).
  Cytidine => CMP. GTP + Cytidine <=> GDP + CMP (R00517, EC 2.7.1.48). Catalysed by uridine kinase: udk.
  Cytidine => Uridine. Cytidine + H2O <=> Uridine + Ammonia (R01878, EC 3.5.4.5). Catalysed by cytidine deaminase: cdd (LLKF_1545).
  Cytidine <=> Cytosine. Cytidine + Orthophosphate <=> Cytosine + alpha-D-Ribose 1-phosphate (R02296, EC 2.4.2.2). Catalysed by pyrimidine-nucleoside phosphorylase: pdp.
  dCMP => dUMP. dCMP + H2O <=> dUMP + Ammonia (R01663, EC 3.5.4.12). Catalysed by dCMP deaminase: dcdA (LLKF_1166).
  dUMP => dUDP. ATP + dUMP <=> ADP + dUDP (R02098, EC 2.7.4.9). Catalysed by dTMP kinase: tmk.
  dUMP => Deoxyuridine. dUMP + H2O <=> Deoxyuridine + Orthophosphate (R02102, EC 3.1.3.5). Catalysed by 5'-nucleotidase: nucA.
  Deoxyuridine => dUMP. ATP + Deoxyuridine <=> ADP + dUMP (R02099, EC 2.7.1.21). Catalysed by thymidine kinase: yfiG (LLKF_0571).
  dCMP => Deoxycytidine. dCMP + H2O <=> Deoxycytidine + Orthophosphate (R01664, EC 3.1.3.5). Catalysed by 5'-nucleotidase: nucA.
  dCMP <=> dCDP. ATP + dCMP <=> ADP + dCDP (R01665, EC 2.7.4.25). Catalysed by CMP/dCMP kinase: cmk.
  Deoxycytidine => Deoxyuridine. Deoxycytidine + H2O <=> Deoxyuridine + Ammonia (R02485, EC 3.5.4.5). Catalysed by cytidine deaminase: cdd.
  dTMP => Thymidine. dTMP + H2O <=> Thymidine + Orthophosphate (R01569, EC 3.1.3.5). Catalysed by 5'-nucleotidase: nucA.
  Thymidine => dTMP. ATP + Thymidine <=> ADP + dTMP (R01567, EC 2.7.1.21). Catalysed by thymidine kinase: yfiG.
  Thymidine <=> Thymine. Thymidine + Orthophosphate <=> Thymine + 2-Deoxy-D-ribose 1-phosphate (R01570, EC 2.4.2.2). Catalysed by pyrimidine-nucleoside phosphorylase: pdp.
  Adenosine <=> Adenine. Adenosine + Orthophosphate <=> Adenine + alpha-D-Ribose 1-phosphate (R01561, EC 2.4.2.1). Catalysed by purine-nucleoside phosphorylase: deoD.
  Xanthine => Xanthosine 5'-phosphate. Xanthosine 5'-phosphate + Diphosphate <=> Xanthine + 5-Phospho-alpha-D-ribose 1-diphosphate (R02142, EC 2.4.2.22, 2.4.2.8). Catalysed by hypoxanthine phosphoribosyltransferase: hpt, hprT; xanthine phosphoribosyltransferase: xpt.
  Xanthosine 5'-phosphate => Xanthosine. Xanthosine 5'-phosphate + H2O <=> Xanthosine + Orthophosphate (R02719, EC 3.1.3.5). Catalysed by 5'-nucleotidase: nucA.
  Xanthosine <=> Xanthine. Xanthosine + Orthophosphate <=> Xanthine + alpha-D-Ribose 1-phosphate (R02297, EC 2.4.2.1). Catalysed by purine-nucleoside phosphorylase: deoD.
  ATP => dATP. ATP + Formate <=> dATP + CO2 + H2O (R11634, EC 1.1.98.6). Catalysed by ribonucleoside-triphosphate reductase (formate): nrdD (LLKF_0270).
  GTP => dGTP. GTP + Formate <=> dGTP + CO2 + H2O (R11633, EC 1.1.98.6). Catalysed by ribonucleoside-triphosphate reductase (formate): nrdD.
  UTP => dUTP. UTP + Formate <=> dUTP + CO2 + H2O (R11635, EC 1.1.98.6). Catalysed by ribonucleoside-triphosphate reductase (formate): nrdD.
  CTP => dCTP. CTP + Formate <=> dCTP + CO2 + H2O (R11636, EC 1.1.98.6). Catalysed by ribonucleoside-triphosphate reductase (formate): nrdD.
  XTP => Xanthosine 5'-phosphate. XTP + H2O <=> Xanthosine 5'-phosphate + Diphosphate (R02720, EC 3.6.1.66). Catalysed by XTP/dITP diphosphohydrolase: ynbD (LLKF_1347).
  dITP => 2'-Deoxyinosine 5'-phosphate. dITP + H2O <=> 2'-Deoxyinosine 5'-phosphate + Diphosphate (R03531, EC 3.6.1.66). Catalysed by XTP/dITP diphosphohydrolase: ynbD.
  2'-Deoxyinosine 5'-phosphate => Deoxyinosine. 2'-Deoxyinosine 5'-phosphate + H2O <=> Deoxyinosine + Orthophosphate (R12958, EC 3.1.3.5). Catalysed by 5'-nucleotidase: nucA.
  Deoxyinosine <=> Hypoxanthine. Deoxyinosine + Orthophosphate <=> Hypoxanthine + 2-Deoxy-D-ribose 1-phosphate (R02748, EC 2.4.2.1). Catalysed by purine-nucleoside phosphorylase: deoD.
  dAMP <=> dADP. ATP + dAMP <=> ADP + dADP (R01547, EC 2.7.4.3). Catalysed by adenylate kinase: adk.
  dAMP => Deoxyadenosine. dAMP + H2O <=> Deoxyadenosine + Orthophosphate (R02088, EC 3.1.3.5). Catalysed by 5'-nucleotidase: nucA.
  Deoxyadenosine => Deoxyinosine. Deoxyadenosine + H2O <=> Deoxyinosine + Ammonia (R02556, EC 3.5.4.4). Catalysed by adenosine deaminase: add.
  Deoxyadenosine <=> Adenine. Deoxyadenosine + Orthophosphate <=> Adenine + 2-Deoxy-D-ribose 1-phosphate (R02557, EC 2.4.2.1). Catalysed by purine-nucleoside phosphorylase: deoD.
